47770.632 (emmamglass/ProbioticsAndWomensHealth): Glycolysis / Gluconeogenesis
Organism: Lactobacillus crispatus
24 reactions and 36 genes.
The model file names no subsystems; reactions are grouped by the subsystem or pathway that their identifiers have in BiGG, VMH, KEGG or MetaCyc, so a group may be only a fragment of its pathway.
The model names genes by KEGG entries, such as lcr:LCRIS_00475. These are probably homologs, not this organism's own genes.

reaction | equation | compartment | EC | gene rule | PMID
rxn35519_c: ATP:oxaloacetate carboxy-lyase (transphosphorylating) | ATP + Oxaloacetate <-> ADP + CO2 + Phosphoenolpyruvate | cytosol | 4.1.1.49 | lcr:LCRIS_00475 | -
rxn37953_c: 14-3-2-protein | 2-Phospho-D-glycerate <-> H2O + Phosphoenolpyruvate | cytosol | 4.2.1.11 | lcr:LCRIS_00903 | -
rxn35242_c: ATP:pyruvate 2-O-phosphotransferase | ADP + Phosphoenolpyruvate + H+ <-> ATP + Pyruvate | cytosol | 2.7.1.40 | lcr:LCRIS_01008 | -
rxn34240_c: (S)-Lactate:NAD+ oxidoreductase | L-Lactate + NAD <-> NADH + Pyruvate + H+ | cytosol | 1.1.1.27 | lcr:LCRIS_00274 or lcr:LCRIS_01483 or lcr:LCRIS_00963 | -
rxn15095_c: Alpha-D-Glucose-1-Phosphate Phosphohydrolase | Glucose-1-phosphate + H2O -> ALPHA-D-GLUCOSE + Phosphate | cytosol | 3.1.3.10 | snt:SPT_1884 | -
rxn38359_c: ATP:alpha-D-glucose 6-phosphotransferase | ATP + ALPHA-D-GLUCOSE <-> 6-O-phosphonato-alpha-D-glucopyranose + ADP + H+ | cytosol | 2.7.1.1, 2.7.1.2 | lch:Lcho_3330 or lcr:LCRIS_00900 or pfg:AB870_16915 or azr:CJ010_12065 | -
rxn15363_c: Protein-N(pai)-phosphohistidine:sugar N(pai)-phosphotransferase | Protein N-pros-phosphohistidine + ALPHA-D-GLUCOSE <-> Protein histidine + 6-O-phosphonato-alpha-D-glucopyranose | cytosol | 2.7.1.69 | sdp:NCTC12225_01623 or lcr:LCRIS_00609 | -
rxn06678_c: Protein-N(pai)-phosphohistidine:sugar N(pai)-phosphotransferase | Salicin + Protein N-pros-phosphohistidine <-> Salicin-6P + Protein histidine | cytosol | 2.7.1.69 | lcr:LCRIS_00609 | -
rxn03482_c: Salicin 6-phosphate glucohydrolase | Salicin-6P + H2O <-> Saligenin + beta-D-Glucose 6-phosphate | cytosol | 3.2.1.86 | lam:LA2_04660 or lcr:LCRIS_00888 or lcr:LCRIS_00895 or lcr:LCRIS_00731 | -
rxn03481_c: Arbutin 6-phosphate glucohydrolase | Arbutin-6P + H2O <-> Quinol + beta-D-Glucose 6-phosphate | cytosol | 3.2.1.86 | lam:LA2_04660 or lcr:LCRIS_00888 or lcr:LCRIS_00895 or lcr:LCRIS_00731 | -
rxn33404_c: Glucokinase | ATP + beta-D-Glucose <-> ADP + H+ + beta-D-Glucose 6-phosphate | cytosol | 2.7.1.1, 2.7.1.2 | lch:Lcho_3330 or lcr:LCRIS_00900 or pfg:AB870_16915 or azr:CJ010_12065 | -
rxn34220_c: Glucose-6-Phosphate Isomerase | D-glucose-6-phosphate <-> beta-D-Glucose 6-phosphate | cytosol | 5.1.3.15, 5.3.1.9 | lcr:LCRIS_00755 | -
rxn33486_c: Glucose-6-Phosphate Isomerase | beta-D-Glucose 6-phosphate <-> D-fructose-6-phosphate | cytosol | 5.3.1.9 | lcr:LCRIS_00755 | -
rxn06860_c: Protein-N(pai)-phosphohistidine:sugar N(pai)-phosphotransferase | Ursin + Protein N-pros-phosphohistidine <-> Arbutin-6P + Protein histidine | cytosol | 2.7.1.69 | lcr:LCRIS_00609 | -
rxn38399_c: RXN-6182 | 6-O-phosphonato-alpha-D-glucopyranose <-> 6-O-phosphonato-beta-D-fructofuranose | cytosol | 5.3.1.9 | lcr:LCRIS_00755 | -
rxn38004_c: 6-phosphofructokinase | ATP + 6-O-phosphonato-beta-D-fructofuranose <-> 1,6-di-O-phosphonato-beta-D-fructofuranose + ADP + H+ | cytosol | 2.7.1.11 | lcr:LCRIS_01007 | -
rxn38097_c: 1,6-Diphosphofructose aldolase | 1,6-di-O-phosphonato-beta-D-fructofuranose <-> Glycerone-phosphate + Glyceraldehyde3-phosphate | cytosol | 4.1.2.13 | lcr:LCRIS_01622 | -
rxn33035_c: Triosephosphate Isomerase | Glyceraldehyde3-phosphate <-> Glycerone-phosphate | cytosol | 5.3.1.1 | lcr:LCRIS_00709 | -
rxn38113_c: 3-phosphoglyceraldehyde dehydrogenase | Glyceraldehyde3-phosphate + NAD + Phosphate <-> 1,3-Bisphospho-D-glycerate + NADH + H+ | cytosol | 1.2.1.12, 1.2.1.59 | lcr:LCRIS_00707 | -
rxn38257_c: 3-PGK | 3-Phosphoglycerate + ATP <-> ADP + 1,3-Bisphospho-D-glycerate | cytosol | 2.7.2.3 | lcr:LCRIS_00708 | -
rxn38034_c: ALCOHOL-DEHYDROG-RXN | Ethanol + NAD <-> NADH + H+ + Acetaldehyde | cytosol | 1.1.1.1, 1.1.1.71 | lcr:LCRIS_00464 or reh:H16_B1699 | -
rxn34185_c: Aldose 1-epimerase | D-Glucose <-> beta-D-Glucose | cytosol | 5.1.3.3 | lgl:AO203_01990 or synp:Syn7502_02178 or lgl:AO203_11025 | -
rxn33867_c: Phosphoglucomutase | Glucose-1-phosphate <-> D-glucose-6-phosphate | cytosol | 5.4.2.2, 5.4.2.5 | scou:SCORR_v1c07590 or lcr:LCRIS_00689 | -
rxn35234_c: 2-Phospho-D-glycerate 2,3-phosphomutase | 3-Phosphoglycerate <-> 2-Phospho-D-glycerate | cytosol | 5.4.2.1, 5.4.2.11, 5.4.2.12 | lcr:LCRIS_00340 or seqi:A6J79_07920 or lcr:LCRIS_01235 or ssah:HSISS4_00897 or cjt:EG359_03010 or lcr:LCRIS_00190 | -

Genes: lcr:LCRIS_00475, lam:LA2_04660, lcr:LCRIS_00888, lcr:LCRIS_00895, lcr:LCRIS_00731, snt:SPT_1884, lcr:LCRIS_00707, lcr:LCRIS_00464, reh:H16_B1699, lgl:AO203_01990, synp:Syn7502_02178, lgl:AO203_11025, lch:Lcho_3330, lcr:LCRIS_00900, pfg:AB870_16915, azr:CJ010_12065, lcr:LCRIS_00274, lcr:LCRIS_01483, lcr:LCRIS_00963, lcr:LCRIS_00709, lcr:LCRIS_00708, lcr:LCRIS_00903, scou:SCORR_v1c07590, lcr:LCRIS_00689, lcr:LCRIS_00340, seqi:A6J79_07920, lcr:LCRIS_01235, ssah:HSISS4_00897, cjt:EG359_03010, lcr:LCRIS_00190, sdp:NCTC12225_01623, lcr:LCRIS_00609, lcr:LCRIS_01007, lcr:LCRIS_01622, lcr:LCRIS_01008, lcr:LCRIS_00755